# Lysine biosynthesis - Halobacterium sp. BOL4-2
KEGG pathway habo00300
Organism: Halobacterium sp. BOL4-2 (Prokaryotes > Archaea > Methanobacteriota > Halobacterium)
Genes are placed on KEGG's reference pathway by orthology. The organism may not use every step.
Only part of this genome's gene assignments is listed here.
Class: Metabolism > Amino acid metabolism

[Reactions]
- L-Aspartate => 4-Phospho-L-aspartate. ATP + L-Aspartate <=> ADP + 4-Phospho-L-aspartate (R00480, EC 2.7.2.4). Catalysed by aspartate kinase: JRZ79_09330.
- 4-Phospho-L-aspartate => L-Aspartate 4-semialdehyde. L-Aspartate 4-semialdehyde + Orthophosphate + NADP+ <=> 4-Phospho-L-aspartate + NADPH + H+ (R02291, EC 1.2.1.11). Catalysed by aspartate-semialdehyde dehydrogenase: asd (JRZ79_05595).
- L-Homoserine <=> L-Aspartate 4-semialdehyde. L-Homoserine + NAD+ <=> L-Aspartate 4-semialdehyde + NADH + H+ (R01773, EC 1.1.1.3). Catalysed by homoserine dehydrogenase: JRZ79_10465.
- L-Homoserine <=> L-Aspartate 4-semialdehyde. L-Homoserine + NADP+ <=> L-Aspartate 4-semialdehyde + NADPH + H+ (R01775, EC 1.1.1.3). Catalysed by homoserine dehydrogenase: JRZ79_10465.
